1262792.0 (lanl/friendlyNets): superpathway of chorismate metabolism
Organism: Clostridium sp. CAG:299
3 reactions.
The model file names no subsystems; reactions are grouped by the subsystem or pathway that their identifiers have in BiGG, VMH, KEGG or MetaCyc, so a group may be only a fragment of its pathway.

1. 1,4-dihydroxy-2-naphthoate octaprenyltransferase, EC 2.5.1.74
   1-4-Dihydroxy-2-naphthoate + Farnesylfarnesylgeraniol -> 2-Demethylmenaquinol 8 + CO2 + PPi  (cytosol)

2. S-adenosylmethione:2-demthylmenaquinole methyltransferase (menaquinone 8), EC 2.1.1.163
   S-Adenosyl-L-methionine + 2-Demethylmenaquinol 8 -> S-Adenosyl-homocysteine + H+ + Menaquinol 8  (cytosol)

3. 5-demethylubiquinone-8 methyltransferase, EC 2.1.1.64
   S-Adenosyl-L-methionine + 2-Octaprenyl-3-methyl-5-hydroxy-6-methoxy-1,4-benzoquinone -> S-Adenosyl-homocysteine + H+ + Ubiquinol-8  (cytosol)